Cysteine and methionine metabolism in an organism or community that the file does not name
Subsystem of gapfilled_cpd10515_c0 (C-CoMP-STC/GEM-mit1002), a genome-scale metabolic model of an organism or community that the file does not name. It holds 17 reactions and 20 genes.
The model file names no subsystems; reactions are grouped by the subsystem or pathway that their identifiers have in BiGG, VMH, KEGG or MetaCyc, so a group may be only a fragment of its pathway.

- Acetyl-CoA + L-Serine → CoA + O-Acetyl-L-serine in the cytosol. acetyl-CoA:L-serine O-acetyltransferase (EC 2.3.1.30), encoded by 148 or 1023 or 2707.
- H2S + O-Acetyl-L-serine → Acetate + L-Cysteine in the cytosol. O3-acetyl-L-serine:hydrogen-sulfide 2-amino-2-carboxyethyltransferase (EC 2.5.1.47, 2.5.1.65), encoded by 2152.
- 2-Oxoglutarate + L-Cysteine ⇌ L-Glutamate + Mercaptopyruvate in the cytosol. L-Cysteine:2-oxoglutarate aminotransferase (EC 2.6.1.1, 2.6.1.3), encoded by 2073 or 2183.
- 2-Oxoglutarate + 3-Sulfinoalanine ⇌ L-Glutamate + 3-Sulfinopyruvate in the cytosol. 3-Sulfino-L-alanine:2-oxoglutarate aminotransferase (EC 2.6.1.1), no gene assigned.
- L-Cysteine + O-Succinyl-L-homoserine ⇌ Succinate + H+ + (2R)-2-azaniumyl-4-{[(2R)-2-azaniumyl-2-carboxylatoethyl]sulfanyl}butanoate in the cytosol. O-Succinyl-L-homoserine succinate-lyase (adding cysteine) (EC 2.5.1.48, 4.2.99.9), encoded by 2180 or 3053.
- H2O + 5-Methylthioadenosine ⇌ Adenine + 5-Methylthio-D-ribose in the cytosol. Methylthioadenosine methylthioribohydrolase (EC 3.2.2.16, 3.2.2.9), encoded by (3767 or 3037) and (3767 or 3037).
- H2O + S-Adenosyl-homocysteine ⇌ Adenine + S-Ribosylhomocysteine in the cytosol. S-Adenosyl-L-homocysteine homocysteinylribohydrolase (EC 3.2.2.9), encoded by 3767 or 3037.
- Acetyl-CoA + L-Homoserine → CoA + O-Acetyl-L-homoserine in the cytosol. Acetyl-CoA:L-homoserine O-acetyltransferase (EC 2.3.1.31), encoded by 1397.
- H2S2O3 + O-Acetyl-L-homoserine + trdrd → Acetate + H+ + Sulfite + Homocysteine + trdox in the cytosol. O-acetyl-L-homoserine acetate-lyase (L-homocysteine forming), encoded by 2180 or 3053.
- Homocysteine + 5-Methyltetrahydropteroyltri-L-glutamate ⇌ L-Methionine + Tetrahydropteroyltri-L-glutamate in the cytosol. 5-Methyltetrahydropteroyltri-L-glutamate:L-homocysteine S-methyltransferase (EC 2.1.1.14), encoded by 2265.
- H2O + ATP + L-Methionine → Phosphate + PPi + S-Adenosyl-L-methionine + H+ in the cytosol. ATP:L-methionine S-adenosyltransferase (EC 2.5.1.6), encoded by 838.
- H2O + L-Methionine + trdox ⇌ L-Methionine S-oxide + trdrd in the cytosol. L-methionine:oxidized-thioredoxin S-oxidoreductase (EC 1.8.4.13, 1.8.4.14), encoded by 1942 or 3315 or 2968.
- Homocysteine + 5-Methyltetrahydrofolate ⇌ L-Methionine + Tetrahydrofolate in the cytosol. 5-Methyltetrahydrofolate:L-homocysteine S-methyltransferase (EC 2.1.1.13), encoded by 1086 or 1085.
- H2O + S-Adenosyl-homocysteine ⇌ Homocysteine + Adenosine in the cytosol. S-Adenosyl-L-homocysteine hydrolase (EC 3.3.1.1), encoded by 3168.
- H2S + O-Acetyl-L-homoserine → Acetate + Homocysteine in the cytosol. O-acetyl-L-homoserine:hydrogen sulfide S-(3-amino-3-carboxypropyl)transferase (EC 2.5.1.49, 4.2.99.10), encoded by 2180 or 3053.
- Succinyl-CoA + L-Homoserine → CoA + O-Succinyl-L-homoserine in the cytosol. Succinyl-CoA:L-homoserine O-succinyltransferase (EC 2.3.1.46), encoded by 1084.
- H2S + O-Succinyl-L-homoserine → Succinate + Homocysteine in the cytosol. O4-succinyl-L-homoserine:hydrogen sulfide S-(3-amino-3-carboxypropyl)transferase (EC 2.5.1.-, 2.5.1.48), encoded by 2180 or 3053.